Reactions with no subsystem in Burkholderia cenocepacia HI2424
Subsystem of AGORA2 Burkholderia cenocepacia HI2424, a genome-scale metabolic model of Burkholderia cenocepacia HI2424, version 2.01. It holds 27 reactions and 27 genes.

reaction | equation | compartment | EC | gene rule | PMID
ATP synthase (four protons for one ATP), periplasmatic | ADP [cytosol] + 4 proton [periplasm] + hydrogenphosphate [cytosol] -> ATP [cytosol] + Water [cytosol] + 3 proton [cytosol] | several | - | - | -
cytochrome-c oxidase (2 protons) | 2 Ferrocytochrome C + 2 proton + 0.5 O2 -> 2 Ferricytochrome c + Water | cytosol | 1.9.3.1 | (BCEN2424_RS14235 or BCEN2424_RS32310) or (BCEN2424_RS32305 or BCEN2424_RS32300 or BCEN2424_RS14230) or (BCEN2424_RS32305 or BCEN2424_RS32300 or BCEN2424_RS14210) or WP_011694413.1 | -
cytochrome-c oxidase (H+/e- = 2), periplasmatic | 2 Ferrocytochrome C [cytosol] + 6 proton [cytosol] + 0.5 O2 [cytosol] -> 2 Ferricytochrome c [cytosol] + Water [cytosol] + 4 proton [periplasm] | several | - | - | -
cytochrome oxidase bd (ubiquinol-8: 2 protons), periplasmatic | 2 proton [cytosol] + 0.5 O2 [cytosol] + Ubiquinol-8 [cytosol] -> Water [cytosol] + 2 proton [periplasm] + Ubiquinone-8 [cytosol] | several | - | - | -
formate dehydrogenase (quinone-8: 2 protons), periplasmatic | Formate [cytosol] + 3 proton [cytosol] + Ubiquinone-8 [cytosol] -> Carbon dioxide [cytosol] + 2 proton [periplasm] + Ubiquinol-8 [cytosol] | several | - | - | -
FMNH2-dependent monooxygenase | Reduced FMN + Isethionic acid + O2 -> FMN + glycolaldehyde + Water + proton + Sulfite | cytosol | 1.14.14.5 | BCEN2424_RS07755 or WP_011547666.1 or WP_011545310.1 or BCEN2424_RS17545 or BCEN2424_RS21940 or BCEN2424_RS21085 or WP_011547821.1 or WP_011694572.1 | -
FMNH2-dependent monooxygenase (methanesulfonate) | Reduced FMN + methanesulfonate + O2 -> formaldehyde + FMN + Water + proton + Sulfite | cytosol | 1.14.14.34, 1.14.14.5, 1.14.14. | BCEN2424_RS07755 or WP_011547666.1 or WP_011545310.1 or BCEN2424_RS21940 or BCEN2424_RS17545 or WP_011694572.1 or WP_011547821.1 or BCEN2424_RS21085 | -
FMNH2-dependent monooxygenase (ethanesulfonate) | ethanesulfonate + Reduced FMN + O2 -> Acetaldehyde + FMN + Water + proton + Sulfite | cytosol | - | WP_011694572.1 or WP_011547821.1 or BCEN2424_RS21085 or BCEN2424_RS21940 or BCEN2424_RS17545 or BCEN2424_RS07755 or WP_011545310.1 or WP_011547666.1 | -
FMNH2-dependent monooxygenase (butanesulfonate) | butanesulfonate + Reduced FMN + O2 -> Butanal + FMN + Water + proton + Sulfite | cytosol | 1.14.14.5 | BCEN2424_RS21940 or BCEN2424_RS17545 or WP_011547821.1 or WP_011694572.1 or BCEN2424_RS21085 or BCEN2424_RS07755 or WP_011547666.1 or WP_011545310.1 | -
FMN-dependent monooxygenase (hexanesulfonate) | Reduced FMN + hexanesulfonate + O2 -> FMN + Water + proton + hexanal + Sulfite | cytosol | - | BCEN2424_RS07755 or WP_011547666.1 or WP_011545310.1 or BCEN2424_RS17545 or BCEN2424_RS21940 or BCEN2424_RS21085 or WP_011547821.1 or WP_011694572.1 | -
FMNH2-dependent monooxygenase (sulfoacetate) | Reduced FMN + O2 + sulfoacetate -> FMN + glyoxylate + Water + proton + Sulfite | cytosol | - | WP_011547821.1 or WP_011694572.1 or BCEN2424_RS21085 or BCEN2424_RS21940 or BCEN2424_RS17545 or WP_011547666.1 or WP_011545310.1 or BCEN2424_RS07755 | -
Fe2 NAD oxidoreductase | 2 Fe2+ + proton + Nicotinamide adenine dinucleotide <-> 2 Fe3+ + Nicotinamide adenine dinucleotide - reduced | cytosol | - | BCEN2424_RS03615 | -
bio1 | 0.0030965 10-Formyltetrahydrofolate + 0.0030965 2-Demethylmenaquinone 8 + 0.0030965 5-Methyltetrahydrofolate + 0.0030965 acyl carrier protein + 0.025011 Peptidoglycan polymer (n subunits) + 0.0030965 Adenosylcobalamin + 0.42793 L-alanine + 0.0030965 S-Adenosyl-L-methionine + 0.2467 L-arginine + 0.20083 L-asparagine + 0.20083 L-aspartate + 40.1102 ATP + 0.0030965 calcium(2+) + 0.0030965 Chloride + 0.010648 cardiolipin (tetraoctadecanoyl, n-C18:0) + 0.010648 cardiolipin (14-methyl-hexadecanoyl, anteiso-C17) + 0.010648 cardiolipin (15-methyl-hexadecanoyl, iso-C17) + 0.0030965 Coenzyme A + 0.0030965 Co2+ + 0.025011 core oligosaccharide lipid A + 0.084104 CTP + 0.0030965 Cu2+ + 0.076147 L-cysteine + 0.010636 dATP + 0.0214 dCTP + 0.0214 dGTP + DNA replication + 0.02504 dTDP-L-rhamnose + 0.010636 dTTP + 0.0030965 Flavin adenine dinucleotide oxidized + 0.0030965 Fe2+ + 0.0030965 Fe3+ + 0.21909 L-glutamine + 0.21909 L-glutamate + 0.50987 Glycine + 0.0030965 Reduced glutathione + 0.13541 GTP + 35.5403 Water + 0.079264 L-histidine + 0.2418 L-isoleucine + 0.0030965 potassium + 0.02504 KDO(2)-lipid IV(A) with laurate + 0.37539 L-leucine + 0.28544 L-lysine + 0.1278 L-methionine + 0.0030965 magnesium + 0.0030965 Mn2+ + 0.0030965 Menaquinone 8 + 0.0030965 Nicotinamide adenine dinucleotide + 0.0030965 Nicotinamide adenine dinucleotide phosphate + 0.010648 phosphatidylethanolamine (dioctadecanoyl, n-C18:0) + 0.010648 Phosphatidylethanolamine (14-methyl-hexadecanoyl, anteiso-C17) + 0.010648 Phosphatidylethanolamine (15-methyl-hexadecanoyl, iso-C17) + 0.010648 Phosphatidylglycerol (dioctadecanoyl, n-C18:0) + 0.010648 Phosphatidylglycerol (14-methyl-hexadecanoyl, anteiso-C17) + 0.010648 Phosphatidylglycerol (15-methyl-hexadecanoyl, iso-C17) + 0.15452 L-phenylalanine + 0.0030965 Protoheme + 0.18435 L-proline + Protein biosynthesis + 0.0030965 Putrescine + 0.0030965 Pyridoxal 5-phosphate + 0.0030965 Ubiquinone-8 + 0.0030965 Riboflavin + RNA transcription + 0.17946 L-serine + 0.0030965 Siroheme + 0.0030965 sulfate + 0.0030965 Spermidine + 0.0030965 5,6,7,8-Tetrahydrofolate + 0.0030965 Thiamine diphosphate + 0.21107 L-threonine + 0.047202 L-tryptophan + 0.12068 L-tyrosine + 0.025011 Undecaprenyl diphosphate + 0.090832 UTP + 0.35223 L-valine + 0.0030965 Zinc -> 0.025011 Peptidoglycan polymer (n-1 subunits) + 40 ADP + 0.0030965 apoprotein + Produced biomass + 0.0030965 Cobinamide + 0.0030965 5,6-Dimethylbenzimidazole + 40 proton + 39.9969 hydrogenphosphate + 0.48459 Diphosphate | cytosol | - | - | -
flavin reductase (NAD) | proton + Nicotinamide adenine dinucleotide - reduced + Riboflavin -> Nicotinamide adenine dinucleotide + Reduced riboflavin | cytosol | 1.5.1.36, 1.5.1.41 | BCEN2424_RS10660 | -
ferredoxin oxidoreductase | Reduced ferredoxin + Nicotinamide adenine dinucleotide phosphate <-> Oxidized ferredoxin + proton + Nicotinamide adenine dinucleotide phosphate - reduced | cytosol | 1.18.1.2 | BCEN2424_RS15255 or WP_006477532.1 | -
hydrogenase (ubiquinone-8: 2 protons), periplasmatic | Hydrogen [cytosol] + 2 proton [cytosol] + Ubiquinone-8 [cytosol] -> 2 proton [periplasm] + Ubiquinol-8 [cytosol] | several | - | - | -
NADH dehydrogenase (ubiquinone-8 ) | proton + Nicotinamide adenine dinucleotide - reduced + Ubiquinone-8 -> Nicotinamide adenine dinucleotide + Ubiquinol-8 | cytosol | 1.6.5.3 | BCEN2424_RS23500 or BCEN2424_RS28950 or BCEN2424_RS28540 or BCEN2424_RS19195 | -
NADH dehydrogenase (ubiquinone-8 & 3.5 protons), periplasmatic | 4.5 proton [cytosol] + Nicotinamide adenine dinucleotide - reduced [cytosol] + Ubiquinone-8 [cytosol] -> 3.5 proton [periplasm] + Nicotinamide adenine dinucleotide [cytosol] + Ubiquinol-8 [cytosol] | several | - | - | -
NADH dehydrogenase (demethylmenaquinone-8 & 2.8 protons), periplasmatic | 2-Demethylmenaquinone 8 [cytosol] + 3.8 proton [cytosol] + Nicotinamide adenine dinucleotide - reduced [cytosol] -> 2-Demethylmenaquinol 8 [cytosol] + 2.8 proton [periplasm] + Nicotinamide adenine dinucleotide [cytosol] | several | - | - | -
NADH dehydrogenase (demethylmenaquinone-8 & 0 protons) | 2-Demethylmenaquinone 8 + proton + Nicotinamide adenine dinucleotide - reduced -> 2-Demethylmenaquinol 8 + Nicotinamide adenine dinucleotide | cytosol | 1.6.5.3 | BCEN2424_RS28950 or BCEN2424_RS23500 or BCEN2424_RS28540 or BCEN2424_RS19195 | -
nitrite Reductase (NADH) | 5 proton + 3 Nicotinamide adenine dinucleotide - reduced + Nitrite -> 2 Water + 3 Nicotinamide adenine dinucleotide + Ammonium | cytosol | 1.7.1.15 | 331272.8.4625_52.peg or 331272.8.4626_49.peg | -
Nitrite reductase (NADP) | 5 proton + 3 Nicotinamide adenine dinucleotide phosphate - reduced + Nitrite -> 2 Water + 3 Nicotinamide adenine dinucleotide phosphate + Ammonium | cytosol | 1.7.1.4 | 331272.8.4625_52.peg or 331272.8.4626_49.peg | -
sn-glycerol 3-phosphate:quinone oxidoreductase | Glycerol 3-phosphate + Chinone <-> Dihydroxyacetone phosphate + Hydroquinone | cytosol | - | BCEN2424_RS18010 or WP_011546146.1 | -
Cytochrome oxidase, proton pump (Menaquinol), periplasmatic | 4 proton [cytosol] + Menaquinol 8 [cytosol] + 0.5 O2 [cytosol] -> Water [cytosol] + 4 proton [periplasm] + Menaquinone 8 [cytosol] | several | - | - | -
NADH dehydrogenase (menaquinone-8 & 0 protons) | proton + Menaquinone 8 + Nicotinamide adenine dinucleotide - reduced -> Menaquinol 8 + Nicotinamide adenine dinucleotide | cytosol | 1.6.5.3 | BCEN2424_RS28950 or BCEN2424_RS23500 or BCEN2424_RS19195 or BCEN2424_RS28540 | -
cytochrome oxidase bd (menaquinol-8: 2 protons), periplasmatic | 2 proton [cytosol] + Menaquinol 8 [cytosol] + 0.5 O2 [cytosol] -> Water [cytosol] + 2 proton [periplasm] + Menaquinone 8 [cytosol] | several | - | - | -
NADH dehydrogenase (menaquinone-8 & 2 protons), periplasmatic | 3 proton [cytosol] + Menaquinone 8 [cytosol] + Nicotinamide adenine dinucleotide - reduced [cytosol] -> 2 proton [periplasm] + Menaquinol 8 [cytosol] + Nicotinamide adenine dinucleotide [cytosol] | several | - | - | -